One subsystem of 394958.0 (lanl/friendlyNets), a genome-scale metabolic model of Clostridium taeniosporum: 35 reactions and 28 genes.
The model file names no subsystems; reactions are grouped by the subsystem or pathway that their identifiers have in BiGG, VMH, KEGG or MetaCyc, so a group may be only a fragment of its pathway.

reaction | equation | compartment | EC | gene rule | PMID
ATP:cob(I)yrinic acid-a,c-diamide Cobeta-adenosyltransferase | Cob(I)yrinate diamide + ATP + H+ => Triphosphate + Adenosyl cobyrinate diamide | cytosol | 2.5.1.17 | WP_069680401.1 | -
adenosylcobyric acid synthase (glutamine-hydrolysing) | 4 H2O + 4 ATP + 4 L-Glutamine + Adenosyl cobyrinate diamide => 4 ADP + 4 Phosphate + 4 L-Glutamate + 4 H+ + Adenosylcobyric acid | cytosol | 6.3.5.10 | WP_069680393.1 | -
L-Glutamate:tRNA(Glu) ligase (AMP-forming) | tRNA-Glu + ATP + L-Glutamate => L-Glutamyl-tRNA-Glu + PPi + AMP + H+ | cytosol | 6.1.1.17, 6.1.1.24 | WP_069680010.1 or WP_069680010.1 | -
L-glutamate-semialdehyde: NADP+ oxidoreductase(L-glutamyl-tRNA(Glu)-forming) | NADPH + H+ + L-Glutamyl-tRNA-Glu <=> NADP + L-Glutamate1-semialdehyde + tRNA-Glu | cytosol | 1.2.1.70 | WP_069680384.1 | -
(S)-4-Amino-5-oxopentanoate 4,5-aminomutase | 5-Aminolevulinate <=> L-Glutamate1-semialdehyde | cytosol | 5.4.3.8 | WP_069680379.1 | -
adenosylcobyric acid:(R)-1-aminopropan-2-yl phosphate ligase | (R)-1-Aminopropan-2-yl phosphate + Adenosylcobyric acid + ATP => Adenosyl cobinamide phosphate + ADP + Phosphate + H+ | cytosol | 6.3.1.10 | WP_069680396.1 | -
Adenosyl cobinamide phosphate guanyltransferase | GTP + Adenosyl cobinamide phosphate => Adenosylcobinamide-GDP + PPi + H+ | cytosol | 2.7.7.62 | WP_069680400.1 | -
Adenosylcobalamin 5'-phosphate synthase | alpha-Ribazole + Adenosylcobinamide-GDP <=> Calomide + H+ + GMP | cytosol | 2.7.8.26 | WP_069680399.1 | -
adenosylcobyric acid:(R)-1-aminopropan-2-ol ligase (ADP-forming) | 1-Aminopropan-2-ol + ATP + Adenosylcobyric acid => ADP + Phosphate + H+ + Adenosyl cobinamide | cytosol | 6.3.1.10 | WP_069680396.1 | -
Adenosyl cobinamide kinase | Adenosyl cobinamide + ATP => ADP + H+ + Adenosyl cobinamide phosphate | cytosol | 2.7.1.156 | WP_069680400.1 | -
rxn04413 | GTP + Adenosyl cobinamide => GDP + H+ + Adenosyl cobinamide phosphate | cytosol | 2.7.1.156 | WP_069680400.1 | -
5-aminolevulinate hydro-lyase (adding 5-aminolevulinate and cyclizing; porphobilinogen-forming) | 2 5-Aminolevulinate => 2 H2O + H+ + Porphobilinogen | cytosol | 4.2.1.24 | WP_069680380.1 | -
porphobilinogen:(4-[2-carboxyethyl]-3-[carboxymethyl]pyrrol-2-yl)methyltransferase (hydrolysing) | 4 Porphobilinogen + H2O => Hydroxymethylbilane + 4 NH3 | cytosol | 2.5.1.61, 4.3.1.8 | WP_069680382.1 | -
Hydroxymethylbilane hydro-lyase(cyclizing) | Hydroxymethylbilane <=> UroporphyrinogenIII + H2O | cytosol | 4.2.1.75 | WP_069680381.1 | -
S-Adenosyl-L-methionine:uroporphyrin-III C-methyltransferase | Precorrin 2 + NAD <=> Sirohydrochlorin + NADH + 2 H+ | cytosol | 1.3.1.76 | WP_069680383.1 | -
sirohydrochlorin cobalt-lyase | Co2+ + Sirohydrochlorin <=> Cobalt-precorrin 2 + 2 H+ | cytosol | 4.99.1.3 | WP_069680417.1 or WP_069680378.1 | -
S-adenosyl-L-methionine:cobalt-factor-II C20-methyltransferase | S-Adenosyl-L-methionine + Cobalt-precorrin 2 <=> Cobalt-factor III + S-Adenosyl-homocysteine + H+ | cytosol | 2.1.1.151 | WP_069680411.1 | -
cobalt-precorrin-4 methyltransferase | S-Adenosyl-L-methionine + Cobalt-precorrin 4 <=> S-Adenosyl-homocysteine + Cobalt-precorrin 5 + H+ | cytosol | 2.1.1.133 | WP_069680410.1 | -
S-adenosyl-L-methionine:cobalt-precorrin-5B (C1)-methyltransferase | S-Adenosyl-L-methionine + Cobalt-precorrin 5B <=> Cobalt-precorrin 6 + S-Adenosyl-homocysteine + H+ | cytosol | 2.1.1.195 | WP_069680414.1 | -
precorrin-3B C17-methyltransferase | Cobalt-precorrin 3 + S-Adenosyl-L-methionine <=> S-Adenosyl-homocysteine + Cobalt-precorrin 4 | cytosol | 2.1.1.131 | WP_069680408.1 | -
rxn07588 | Cobalt-precorrin 6B + S-Adenosyl-L-methionine <=> S-Adenosyl-homocysteine + H+ + Cobalt-precorrin 7 | cytosol | 2.1.1.-, 2.1.1.132 | WP_069680412.1 | -
S-adenosyl-L-methionine:cobalt-precorrin-7 C5-methyltransferase | S-Adenosyl-L-methionine + Cobalt-precorrin 7 <=> S-Adenosyl-homocysteine + H+ + Cobalt-precorrin 8 | cytosol | 2.1.1.289 | WP_069680413.1 | -
precorrin-8X methylmutase | Cobalt-precorrin 8 + 2 H+ <=> Cobyrinate | cytosol | 5.4.1.2, 5.4.99.60 | WP_069680415.1 | -
cobyrinate:L-glutamine amido-ligase (ADP-forming) | 2 H2O + 2 ATP + 2 L-Glutamine + Cobyrinate => Cob(II)yrinate diamide + 2 ADP + 2 Phosphate + 2 L-Glutamate + 2 H+ | cytosol | 6.3.5.11 | WP_069680416.1 | -
S-adenosyl-L-methionine:precorrin-7 C15-methyltransferase (C-12-decarboxylating) | Cobalt-precorrin 7 + S-Adenosyl-L-methionine => CO2 + S-Adenosyl-homocysteine + Cobalt-precorrin 8 | cytosol | 2.1.1.196 | WP_069680413.1 | -
precorrin-6A reductase | NADPH + H+ + Cobalt-precorrin 6 <=> NADP + Cobalt-precorrin 6B | cytosol | 1.3.1.54 | WP_069680407.1 | -
cobalt-precorrin 5A acylhydrolase | H2O + Cobalt-precorrin 5 <=> Cobalt-precorrin 5B + Acetaldehyde | cytosol | 3.7.1.12 | WP_069680409.1 | -
S-Adenosyl-L-methionine:uroporphyrin-III C-methyltransferase | Siroheme + 2 H+ <=> Sirohydrochlorin + Fe2+ | cytosol | 4.99.1.4 | WP_069680383.1 | -
L-threonine-O-3-phosphate carboxy-lyase | L-Threonine phosphate + H+ => CO2 + (R)-1-Aminopropan-2-yl phosphate | cytosol | 4.1.1.81 | WP_069680395.1 | -
cob(I)alamin:NAD+ oxidoreductase | NAD + H+ + 2 Cbl <=> 2 Vitamin B12r + NADH | cytosol | 1.16.1.4 | WP_069679718.1 | -
ATP:cobinamide Cobeta-adenosyltransferase | Cobinamide + ATP + H+ => Triphosphate + Adenosyl cobinamide | cytosol | 2.5.1.17 | WP_069680401.1 or WP_069680401.1 | -
ATP:cob(I)alamin Co-beta-adenosyltransferase | ATP + Cbl => Calomide + Triphosphate | cytosol | 2.5.1.17 | WP_069680401.1 | -
Nicotinate-nucleotide:dimethylbenzimidazole phospho-D-ribosyltransferase | Dimethylbenzimidazole + Nicotinate ribonucleotide <=> H+ + Niacin + alpha-Ribazole 5'-phosphate | cytosol | 2.4.2.21 | WP_069680406.1 | -
alpha-ribazole 5-phosphate phosphatase | alpha-Ribazole 5'-phosphate + H2O => alpha-Ribazole + Phosphate | cytosol | 3.1.3.73 | WP_069680397.1 | -
7(1)-hydroxychlorophyll-a:NADP+ oxidoreductase | 7(1)-Hydroxychlorophyll a + NADP => Chlorophyll b + NADPH + H+ | cytosol | 1.1.1.294 | - | -

Subsystem: Porphyrin and chlorophyll metabolism